CoA synthesis in Staphylococcus aureus M1016
Subsystem of AGORA2 Staphylococcus aureus M1016, a genome-scale metabolic model of Staphylococcus aureus M1016, version 2.01. It holds 11 reactions and 10 genes.

reaction | equation | compartment | EC | gene rule | PMID
acyl-carrier protein synthase | apoprotein + Coenzyme A => acyl carrier protein + proton + adenosine 3,5-bismonophosphate(4-) | cytosol | 2.7.8.7 | U57_RS12085 | -
3-methyl-2-oxobutanoate hydroxymethyltransferase | 3-methyl-2-oxobutanoate + Water + 5,10-Methylenetetrahydrofolate => 2-Dehydropantoate + 5,6,7,8-Tetrahydrofolate | cytosol | 2.1.2.11 | 1158710.3.2103.peg | -
2-dehydropantoate 2-reductase | 2-Dehydropantoate + proton + Nicotinamide adenine dinucleotide phosphate - reduced => Nicotinamide adenine dinucleotide phosphate + (R)-Pantoate | cytosol | 1.1.1.169 | 1158710.3.1949.peg or 1158710.3.2104.peg | -
pantothenate synthase | beta-alanine + ATP + (R)-Pantoate => AMP + proton + (R)-Pantothenate + Diphosphate | cytosol | 6.3.2.1 | 1158710.3.2102.peg | -
Pantothenate Kinase | ATP + (R)-Pantothenate => D-4-Phosphopantothenate + ADP + proton | cytosol | 2.7.1.33 | 1158710.3.1640_8.peg | -
Phosphopantothenate-Cysteine Ligase | D-4-Phosphopantothenate + ATP + L-cysteine => N-((R)-4-Phosphopantothenoyl)-L-cysteine + AMP + proton + Diphosphate | cytosol | 6.3.2.-, 6.3.2.5 | U57_RS07780 | -
Phosphopantothenoylcysteine Decarboxylase | N-((R)-4-Phosphopantothenoyl)-L-cysteine + proton => Carbon dioxide + Pantetheine 4-phosphate | cytosol | 4.1.1.36 | 1158710.3.741.peg | -
Phosphopantetheine Adenylyltransferase (Ec 2.7.7.3) | ATP + proton + Pantetheine 4-phosphate => Dephospho-CoA + Diphosphate | cytosol | - | 1158710.3.652_15.peg | -
Dephospho Coenzyme A Kinase | ATP + Dephospho-CoA => ADP + Coenzyme A + proton | cytosol | 2.7.1.24 | 1158710.3.1220_12.peg | -
ATP:Pantothenate 4-Phosphotransferase | ATP + pantetheine <=> ADP + proton + Pantetheine 4-phosphate | cytosol | 2.7.1.33 | 1158710.3.1640_8.peg | -
(R)-4-Phosphopantothenate:L-Cysteine Ligase Ec:6.3.2.5 | D-4-Phosphopantothenate + CTP + L-cysteine => N-((R)-4-Phosphopantothenoyl)-L-cysteine + CMP + proton + Diphosphate | cytosol | 6.3.2.5 | 1158710.3.741.peg | -

Genes: U57_RS12085, 1158710.3.1220_12.peg, 1158710.3.1949.peg, 1158710.3.2104.peg, 1158710.3.2103.peg, 1158710.3.2102.peg, 1158710.3.1640_8.peg, 1158710.3.741.peg, U57_RS07780, 1158710.3.652_15.peg